1226753.6 (emmamglass/ProbioticsAndWomensHealth): phytyl diphosphate biosynthesis
Organism: Mycolicibacterium mucogenicum DSM 44124
3 reactions and 4 genes.
The model file names no subsystems; reactions are grouped by the subsystem or pathway that their identifiers have in BiGG, VMH, KEGG or MetaCyc, so a group may be only a fragment of its pathway.
The model names genes by KEGG entries, such as blag:BLTE_02000. These are probably homologs, not this organism's own genes.

reaction | equation | compartment | EC | gene rule | PMID
RXN-7658 | NADPH + H+ + Geranylgeranyl diphosphate ⇌ Dihydrogeranylgeranyl diphosphate + NADP | cytosol | 1.3.1.- | blag:BLTE_02000 or meti:DK427_18055 or rpe:RPE_1338 or beb:AEM42_07610 | -
RXN-7659 | NADPH + H+ + Dihydrogeranylgeranyl diphosphate ⇌ NADP + Tetrahydrogeranylgeranyl diphosphate | cytosol | 1.3.1.- | blag:BLTE_02000 or meti:DK427_18055 or rpe:RPE_1338 or beb:AEM42_07610 | -
RXN-7660 | Tetrahydrogeranylgeranyl diphosphate + NADPH + H+ ⇌ Phytyl diphosphate + NADP | cytosol | 1.3.1.- | blag:BLTE_02000 or meti:DK427_18055 or rpe:RPE_1338 or beb:AEM42_07610 | -